Arnold2014_fum2_Cold_Loopless_Rmin (HAHerrmann/FluxSamplingCol0Fum2): genome-scale metabolic model of Arabidopsis thaliana
File Arnold2014_fum2_Cold_Loopless_Rmin.xml in the GitHub repository HAHerrmann/FluxSamplingCol0Fum2.

The model has 552 reactions, 504 metabolites and 633 genes. Metabolites by compartment: chloroplast 201, cytosol 156, mitochondrion 91, peroxisome 54, lumen 1, intermembraneSpace 1.

Subsystems (reactions, genes):
- transport: 124, 0
- export: 89, 0
- nucleotide metabolism: 20, 21
- pyruvate metabolism: 19, 24
- proline synthesis: 13, 7
- photorespiration: 11, 29
- histidine synthesis: 10, 11
- IMP synthesis: 10, 12
- starch degradation: 8, 10
- glycolysis: 8, 28
- import: 8, 0
- Shikimate pathway: 7, 10
- arginine synthesis: 7, 8
- glutamate synthesis: 7, 9
- glycine synthesis: 7, 17
- lysine synthesis: 7, 11
- starch synthesis: 6, 15
- cysteine synthesis: 6, 13
- isoleucine synthesis: 6, 9
- leucine synthesis: 6, 14
- methionine synthesis: 6, 13
- tryptophan synthesis: 6, 15
- light reactions: 5, 55
- Calvin-Benson cycle: 5, 19
- tricarboxylic acid cycle: 5, 16
- pentose phosphate pathway: 5, 15
- aspartate synthesis: 5, 11
- glutamate degradation: 5, 12
- proline degradation: 5, 3
- UMP synthesis: 5, 4
- Calvin-Benson cycle, glycolysis: 4, 13
- Calvin-Benson cycle, pentose phosphate pathway: 4, 6
- sucrose synthesis: 4, 6
- gluconeogenesis, glycolysis: 4, 12
- tricarboxylic acid cycle, glyoxylate cycle: 4, 8
- oxidative phosphorylation: 4, 66
- ADN salvage: 4, 10
- sulfur assimilation: 4, 11
- leucine synthesis, valine synthesis: 4, 4
- biomass reaction: 4, 0
- sucrose synthesis, gluconeogenesis, glycolysis: 3, 10
- sucrose degradation: 3, 10
- cellulose synthesis: 3, 10
- gluconeogenesis: 3, 11
- pyruvate decarboxylation: 3, 7
- pyrophosphate recycling: 3, 9
- THF recycling: 3, 4
- nitrate assimilation: 3, 4
- alanine synthesis: 3, 4
- glutamine synthesis: 3, 7
- methionine synthesis, threonine synthesis: 3, 4
- serine synthesis: 3, 6
- GMP synthesis: 3, 5
- maintenance: 3, 0
- Exchange and demand reactions: 3, 0
- trehalose synthesis: 2, 13
- photorespiration, glycine synthesis: 2, 4
- actyl-coenzyme A synthesis: 2, 7
- fatty acid synthesis: 2, 7
- carbon fixation: 2, 14
- methionine synthesis, THF recycling: 2, 10
- phenylalanine synthesis, tyrosine synthesis: 2, 4
- AMP synthesis: 2, 4
- starch degradation, sucrose degradation: 1, 1
- sucrose synthesis, sucrose degradation, gluconeogenesis: 1, 3
- sucrose synthesis, sucrose degradation: 1, 3
- sucrose synthesis, sucrose degradation, pyrophosphate recycling: 1, 2
- pyruvate decarboxylation, tricarboxylic acid cycle: 1, 3
- tricarboxylic acid cycle, oxidative phosphorylation: 1, 12
- PRPP synthesis: 1, 4
- TRX recycling: 1, 4
- arginine synthesis, UMP synthesis: 1, 2
- arginine synthesis, IMP synthesis, AMP synthesis: 1, 1
- asparagine synthesis, lysine synthesis, methionine synthesis: 1, 3
- isoleucine synthesis, leucine synthesis, valine synthesis: 1, 2
- lysine synthesis, methionine synthesis, threonine synthesis: 1, 6
- phenylalanine synthesis: 1, 6
- serine racemization: 1, 1
- threonine synthesis: 1, 3
- tyrosine synthesis: 1, 1
- valine synthesis: 1, 3
- CTP synthesis: 1, 5
- im-/export: 1, 0

Biomass reaction Carbon limiting biomass: 142.422 Leucine [cytosol] + 38.112 Malate [mitochondrion] + 0.69281 2-Deoxythymidine 5-triphosphate [cytosol] + 0.15305 GABA, 4-Aminobutyrate [cytosol] + 42.3346 Tyrosine [cytosol] + 363.883 Cellulose, 2 repeat units [cytosol] + 59.6508 Phenylalanine [cytosol] + 132.782 Serine [cytosol] + 14.6073 Ornithine [chloroplast] + 45.3982 Sucrose [cytosol] + 227.347 Starch, X+2 glucose units [chloroplast] + 0.61307 Uridine triphosphate [cytosol] + 0.37141 2-Deoxyguanosine 5-triphosphate [cytosol] + 1.30199 Succinate [mitochondrion] + 0.40366 2-Deoxycytidine 5-triphosphate [cytosol] + 245.77 Glycine [cytosol] + 125.429 Threonine [cytosol] + 96.8832 Proline [cytosol] + 2.27742 Maltose [cytosol] + 77.5839 Fumarate [mitochondrion] + 45.7267 Glutamine [cytosol] + 131.213 Valine [cytosol] + 90.6841 Aspartate [cytosol] + 103.376 Glutamate [cytosol] + 0.40478 Guanosine triphosphate [cytosol] + 14.7742 Fructose [cytosol] + 92.8976 Lysine [cytosol] + 1.15818 Trehalose [cytosol] + 33.8494 Glucose [cytosol] + 29.8197 Histidine [cytosol] + 61.8204 Asparagine [cytosol] + 0.58559 Adenosine triphosphate [cytosol] + 30.3798 Methionine [cytosol] + 15.0859 Tryptophan [cytosol] + 779.97 Malonyl-acyl-carrier-protein [chloroplast] + 64.1977 Arginine [cytosol] + 0.49638 Cytidine triphosphate [cytosol] + 207.461 Alanine [cytosol] + 5.53164 Urea [mitochondrion] + 27.9121 Cysteine [cytosol] + 0.31189 Shikimate [chloroplast] + 0.68091 2-Deoxyadenosine 5-triphosphate [cytosol] + 80.5717 Isoleucine [cytosol] => 779.97 Acyl-carrier protein [chloroplast] + 2673.89 H+, proton [chloroplast]

Biomass reaction Nitrogen limiting biomass: 241.743 Leucine [cytosol] + 10.8986 Malate [mitochondrion] + 0.73455 2-Deoxythymidine 5-triphosphate [cytosol] + 0.58323 GABA, 4-Aminobutyrate [cytosol] + 71.7365 Tyrosine [cytosol] + 363.883 Cellulose, 2 repeat units [cytosol] + 101.656 Phenylalanine [cytosol] + 224.023 Serine [cytosol] + 9.64682 Ornithine [chloroplast] + 87.0151 Sucrose [cytosol] + 335.543 Starch, X+2 glucose units [chloroplast] + 0.65 Uridine triphosphate [cytosol] + 0.39378 2-Deoxyguanosine 5-triphosphate [cytosol] + 1.62992 Succinate [mitochondrion] + 0.42798 2-Deoxycytidine 5-triphosphate [cytosol] + 415.158 Glycine [cytosol] + 204.616 Threonine [cytosol] + 164.003 Proline [cytosol] + 5.37965 Maltose [cytosol] + 11.5874 Fumarate [mitochondrion] + 84.1204 Glutamine [cytosol] + 222.618 Valine [cytosol] + 154.489 Aspartate [cytosol] + 176.895 Glutamate [cytosol] + 0.42916 Guanosine triphosphate [cytosol] + 10.6691 Fructose [cytosol] + 159.107 Lysine [cytosol] + 2.82436 Trehalose [cytosol] + 23.5392 Glucose [cytosol] + 50.5994 Histidine [cytosol] + 110.85 Asparagine [cytosol] + 0.62086 Adenosine triphosphate [cytosol] + 51.8182 Methionine [cytosol] + 26.6481 Tryptophan [cytosol] + 826.957 Malonyl-acyl-carrier-protein [chloroplast] + 142.535 Arginine [cytosol] + 0.52628 Cytidine triphosphate [cytosol] + 351.016 Alanine [cytosol] + 10.3653 Urea [mitochondrion] + 47.3624 Cysteine [cytosol] + 0.19059 Shikimate [chloroplast] + 0.72193 2-Deoxyadenosine 5-triphosphate [cytosol] + 136.842 Isoleucine [cytosol] => 826.957 Acyl-carrier protein [chloroplast] + 5581.92 H+, proton [chloroplast]